Generated by homology with MetaCyc database (JunGeng/Microbiota-D3): N10-formyl-tetrahydrofolate biosynthesis
Organism: Lancefieldella rimae ATCC 49626
4 reactions and 3 genes.

1. 5,10-methylenetetrahydrofolate reductase;methylene tetrahydrofolate reductase (1.5.1.20-RXN), EC 1.5.1.20
   (-)CH2H4folate + NADH + H+ => 5-METHYL-THF-GLU-N + NAD+  (system)
   Genes: ATORI0001_RS02415 [WP_003148339.1]
   KEGG R07168

2. dTMP synthase;thymidylate synthase;5,10-methylenetetrahydrofolate:dUMP C-methyltransferase (THYMIDYLATESYN-RXN), EC 2.1.1.45
   dUMP + (-)CH2H4folate => DIHYDROFOLATE-GLU-N + dTMP  (system)
   Genes: thyA [WP_003148419.1]
   Rhea 12105; KEGG R02101

3. NADP-dependent methylene tetrahydrofolate dehydrogenase;NADP+-dependent methylenetetrahydrofolate dehydrogenase;NADP-dependent methylenetetrahydrofolate dehydrogenase;5,10-methylenetetrahydrofolate:NADP+ oxidoreductase (METHYLENETHFDEHYDROG-NADP-RXN), EC 1.5.1.5
   (-)CH2H4folate + NADP+ <=> 5-10-METHENYL-THF-GLU-N + NADPH  (system)
   Genes: ATORI0001_RS00245 [WP_003148526.1]
   Rhea 22815; KEGG R01220

4. methenyl tetrahydrofolate cyclohydrolase;methenyltetrahydrofolate cyclohydrolase;5,10-methenyltetrahydrofolate 5-hydrolase (decyclizing);5,10-methenyl-tetrahydropteroyl-[gamma-Glu] 5-hydrolase (decyclizing) (METHENYLTHFCYCLOHYDRO-RXN), EC 3.5.4.9
   5-10-METHENYL-THF-GLU-N + H2O <=> FORMYL-THF-GLU-N + H+  (system)
   Genes: ATORI0001_RS00245 [WP_003148526.1]
   Rhea 23703; KEGG R01655